One subsystem of PS_utrecht_gapfilled_RCH2-glucose (NJPBioInfoProjects/bf768_final_project_psimiae_database), a genome-scale metabolic model of an organism or community that the file does not name: 17 reactions and 4 genes.
The model file names no subsystems; reactions are grouped by the subsystem or pathway that their identifiers have in BiGG, VMH, KEGG or MetaCyc, so a group may be only a fragment of its pathway.

reaction | equation | compartment | EC | gene rule | PMID
adenosylcobyric acid synthase (glutamine-hydrolysing) | 4 H2O + 4 ATP + 4 L-Glutamine + Adenosyl cobyrinate diamide -> 4 ADP + 4 Phosphate + 4 L-Glutamate + 4 H+ + Adenosylcobyric acid | cytosol | 6.3.5.10 | PS417_20040 | -
cobyrinate:L-glutamine amido-ligase (ADP-forming) | 2 H2O + 2 ATP + 2 L-Glutamine + Cobyrinate -> 2 ADP + 2 Phosphate + 2 L-Glutamate + 2 H+ + Cob(II)yrinate diamide | cytosol | 6.3.5.11 | PS417_19700 and PS417_20060 | -
5-aminolevulinate hydro-lyase (adding 5-aminolevulinate and cyclizing; porphobilinogen-forming) | 2 5-Aminolevulinate -> 2 H2O + H+ + Porphobilinogen | cytosol | 4.2.1.24 | - | -
porphobilinogen:(4-[2-carboxyethyl]-3-[carboxymethyl]pyrrol-2-yl)methyltransferase (hydrolysing) | 4 Porphobilinogen + H2O -> 4 NH3 + Hydroxymethylbilane | cytosol | 2.5.1.61, 4.3.1.8 | - | -
Hydroxymethylbilane hydro-lyase(cyclizing) | Hydroxymethylbilane -> H2O + UroporphyrinogenIII | cytosol | 4.2.1.75 | - | -
S-Adenosyl-L-methionine:uroporphyrin-III C-methyltransferase | UroporphyrinogenIII + 2 S-Adenosyl-L-methionine -> H+ + 2 S-Adenosyl-homocysteine + Precorrin 2 | cytosol | 2.1.1.107 | - | -
sirohydrochlorin dehydrogenase | Precorrin 2 + NADP -> Sirohydrochlorin + 2 H+ + NADPH | cytosol | - | - | -
S-Adenosyl-L-methionine:uroporphyrin-III C-methyltransferase | Sirohydrochlorin + Fe2+ -> Siroheme + 2 H+ | cytosol | 4.99.1.4 | - | -
Uroporphyrinogen-III carboxy-lyase | 4 H+ + UroporphyrinogenIII -> CoproporphyrinogenIII + 4 CO2 | cytosol | 4.1.1.37 | - | -
Coproporphyrinogen:oxygen oxidoreductase(decarboxylating) | O2 + 2 H+ + CoproporphyrinogenIII -> ProtoporphyrinogenIX + 2 CO2 + 2 H2O | cytosol | 1.3.3.3 | - | -
protoheme ferro-lyase (protoporphyrin-forming) | Protoporphyrin + Fe2+ -> 2 H+ + Heme | cytosol | 4.99.1.1 | - | -
ATP:cobinamide Cobeta-adenosyltransferase | H+ + ATP + Cobinamide -> Adenosyl cobinamide + Triphosphate | cytosol | 2.5.1.17 | - | -
Adenosyl cobinamide kinase | Adenosyl cobinamide + ATP -> H+ + Adenosyl cobinamide phosphate + ADP | cytosol | 2.7.1.156 | - | -
Adenosyl cobinamide phosphate guanyltransferase | GTP + Adenosyl cobinamide phosphate -> H+ + Adenosylcobinamide-GDP + PPi | cytosol | 2.7.7.62 | - | -
Adenosylcobalamin 5'-phosphate synthase | alpha-Ribazole + Adenosylcobinamide-GDP <-> H+ + GMP + Calomide | cytosol | 2.7.8.26 | PS417_20020 or PS417_20020 | -
Nicotinate-nucleotide:dimethylbenzimidazole phospho-D-ribosyltransferase | Nicotinate ribonucleotide + Dimethylbenzimidazole -> alpha-Ribazole 5'-phosphate + H+ + Niacin | cytosol | 2.4.2.21 | - | -
alpha-ribazole 5-phosphate phosphatase | alpha-Ribazole 5'-phosphate + H2O -> alpha-Ribazole + Phosphate | cytosol | 3.1.3.73 | - | -

Genes: PS417_20040, PS417_20020, PS417_19700, PS417_20060

Subsystem: Porphyrin and chlorophyll metabolism